# Arginine and proline metabolism - Sphingomonas sp. R1
KEGG pathway sprr00330
Organism: Sphingomonas sp. R1 (Prokaryotes > Bacteria > Alphaproteobacteria > Sphingomonas)
Projected from a reference pathway through KEGG orthologs, so not all of it need apply to this organism.
Only part of this genome's gene assignments is listed here.
Class: Metabolism > Amino acid metabolism

Proline biosynthesis, glutamate => proline (module M00015, complete in this genome):
Step 1: L-Glutamate => L-Glutamyl 5-phosphate. ATP + L-Glutamate <=> ADP + L-Glutamyl 5-phosphate (R00239, EC 2.7.2.11). Catalysed by glutamate 5-kinase: proB (OIM94_06265).
Step 2: L-Glutamyl 5-phosphate => L-Glutamate 5-semialdehyde. Reaction R03313.
Step 3: L-Glutamate 5-semialdehyde <=> (S)-1-Pyrroline-5-carboxylate. L-Glutamate 5-semialdehyde <=> (S)-1-Pyrroline-5-carboxylate + H2O (R03314). Non-enzymatic.
Step 4: (S)-1-Pyrroline-5-carboxylate <=> L-Proline. L-Proline + NADP+ <=> (S)-1-Pyrroline-5-carboxylate + NADPH + H+ (R01251, EC 1.5.1.2). Catalysed by pyrroline-5-carboxylate reductase: proC (OIM94_17930).

Further reactions:
  N-Succinyl-L-glutamate 5-semialdehyde => N-Succinyl-L-glutamate. N-Succinyl-L-glutamate 5-semialdehyde + NAD+ + H2O <=> N-Succinyl-L-glutamate + NADH + H+ (R05049, EC 1.2.1.71). Catalysed by succinylglutamic semialdehyde dehydrogenase: astD (OIM94_04635).
  S-Adenosyl-L-methionine => S-Adenosylmethioninamine. S-Adenosyl-L-methionine + H+ <=> S-Adenosylmethioninamine + CO2 (R00178, EC 4.1.1.50). Catalysed by S-adenosylmethionine decarboxylase: speD (OIM94_02305).
  (S)-1-Pyrroline-5-carboxylate <=> L-Proline. L-Proline + NAD+ <=> (S)-1-Pyrroline-5-carboxylate + NADH + H+ (R01248, EC 1.5.1.2). Catalysed by pyrroline-5-carboxylate reductase: proC.
  L-Ornithine => Putrescine. L-Ornithine <=> Putrescine + CO2 (R00670, EC 4.1.1.17). Catalysed by ornithine decarboxylase: OIM94_06395.
  N-Carbamoylputrescine => Putrescine. N-Carbamoylputrescine + H2O <=> Putrescine + CO2 + Ammonia (R01152, EC 3.5.1.53). Catalysed by N-carbamoylputrescine amidase: aguB (OIM94_09410).
  L-1-Pyrroline-3-hydroxy-5-carboxylate => Hydroxyproline. Hydroxyproline + NAD+ <=> L-1-Pyrroline-3-hydroxy-5-carboxylate + NADH + H+ (R03291, EC 1.5.1.2). Catalysed by pyrroline-5-carboxylate reductase: proC.
  L-1-Pyrroline-3-hydroxy-5-carboxylate => Hydroxyproline. Hydroxyproline + NADP+ <=> L-1-Pyrroline-3-hydroxy-5-carboxylate + NADPH + H+ (R03293, EC 1.5.1.2). Catalysed by pyrroline-5-carboxylate reductase: proC.
  L-erythro-4-Hydroxyglutamate => (4R)-4-Hydroxy-2-oxoglutarate. L-erythro-4-Hydroxyglutamate + 2-Oxoglutarate <=> (4R)-4-Hydroxy-2-oxoglutarate + L-Glutamate (R05052, EC 2.6.1.1). Catalysed by aspartate aminotransferase: OIM94_12520.

Modules complete in this genome:
  Proline biosynthesis, glutamate => proline (M00015)
